Fructose and mannose metabolism - Cellvibrio sp. KY-YJ-3
KEGG pathway cek00051
Organism: Cellvibrio sp. KY-YJ-3 (Prokaryotes > Bacteria > other Gammaproteobacteria > Cellvibrio)
Derived from the reference map by orthology, which does not show that the pathway is active here.
Class: Metabolism > Carbohydrate metabolism

GDP-Man biosynthesis, Man => GDP-Man (module M01015, partly present):
1) D-Mannose => D-Mannose 6-phosphate. Reaction R01326. No gene is listed for this step.
2) D-Mannose 6-phosphate <=> D-Mannose 1-phosphate (R01818, EC 5.4.2.8). Catalysed by phosphomannomutase: D0B88_02960, D0B88_12705; phosphomannomutase / phosphoglucomutase: D0B88_03325.
3) D-Mannose 1-phosphate => GDP-mannose. GTP + D-Mannose 1-phosphate <=> Diphosphate + GDP-mannose (R00885, EC 2.7.7.13). Catalysed by mannose-1-phosphate guanylyltransferase: D0B88_02955.

Further reactions:
D-Fructose => D-Fructose 6-phosphate. ATP + D-Fructose <=> ADP + D-Fructose 6-phosphate (R00760, EC 2.7.1.4). Catalysed by fructokinase: D0B88_09195, D0B88_09675.
D-Fructose 1,6-bisphosphate => D-Fructose 6-phosphate. D-Fructose 1,6-bisphosphate + H2O <=> D-Fructose 6-phosphate + Orthophosphate (R00762, EC 3.1.3.11). Catalysed by fructose-1,6-bisphosphatase I: D0B88_10365, D0B88_04745.
D-Fructose 1,6-bisphosphate <=> D-Glyceraldehyde 3-phosphate. D-Fructose 1,6-bisphosphate <=> Glycerone phosphate + D-Glyceraldehyde 3-phosphate (R01068, EC 4.1.2.13). Catalysed by fructose-bisphosphate aldolase, class II: D0B88_10360, D0B88_04740.
D-Glyceraldehyde 3-phosphate <=> Glycerone phosphate (R01015, EC 5.3.1.1). Catalysed by triosephosphate isomerase (TIM): D0B88_10330, D0B88_17145, D0B88_04735.
D-Fructose 1-phosphate <=> Glycerone phosphate + D-Glyceraldehyde (R02568, EC 4.1.2.13). Catalysed by fructose-bisphosphate aldolase, class II: D0B88_10360, D0B88_04740.
1,4-beta-D-Mannan => D-Mannose. 1,4-beta-D-Mannan + (n-1) H2O <=> n D-Mannose (R01332, EC 3.2.1.78). Catalysed by mannan endo-1,4-beta-mannosidase: D0B88_05425, D0B88_02480, D0B88_05675, D0B88_10935, D0B88_17495; mannan endo-1,4-beta-mannosidase: D0B88_02290.
L-Rhamnose <=> L-Rhamnulose (R02437, EC 5.3.1.14). Catalysed by L-rhamnose isomerase / sugar isomerase: rhaI (D0B88_10350).
alpha-D-Glucose <=> D-Fructose (R00878, EC 5.3.1.5). Catalysed by xylose isomerase: xylA (D0B88_07070).
L-Fucose => L-Fucono-1,5-lactone. L-Fucose + NAD+ <=> L-Fucono-1,5-lactone + NADH + H+ (R08926, EC 1.1.1.122). Catalysed by D-threo-aldose 1-dehydrogenase: D0B88_08155.
L-Fucono-1,5-lactone => L-Fuconate. L-Fucono-1,5-lactone + H2O <=> L-Fuconate (R10689, EC 3.1.1.120). Catalysed by L-fucono-1,5-lactonase: D0B88_08145.
2-Dehydro-3-deoxy-L-fuconate => 2,4-Diketo-3-deoxy-L-fuconate. 2-Dehydro-3-deoxy-L-fuconate + NAD+ <=> 2,4-Diketo-3-deoxy-L-fuconate + NADH + H+ (R10690, EC 1.1.1.434). Catalysed by 2-dehydro-3-deoxy-L-fuconate 4-dehydrogenase: D0B88_08170.
